# Teichoic acid biosynthesis - Thalassotalea sp. LPB0316
KEGG pathway thab00552
Organism: Thalassotalea sp. LPB0316 (Prokaryotes > Bacteria > other Gammaproteobacteria > Thalassotalea)
The steps and any description are KEGG's general ones. This genome's genes are matched to them by orthology.
Class: Metabolism > Glycan biosynthesis and metabolism

Reactions
* di-trans,poly-cis-Undecaprenyl diphosphate => di-trans,poly-cis-Undecaprenyl phosphate. di-trans,poly-cis-Undecaprenyl diphosphate + H2O <=> di-trans,poly-cis-Undecaprenyl phosphate + Orthophosphate (R05627, EC 3.6.1.27). Catalysed by undecaprenyl-diphosphatase: LP316_00210.
* UDP-N-acetyl-D-glucosamine + di-trans,poly-cis-Undecaprenyl phosphate => N-Acetyl-alpha-D-glucosaminyl-diphospho-ditrans,octacis-undecaprenol. UDP-N-acetyl-D-glucosamine + di-trans,poly-cis-Undecaprenyl phosphate <=> N-Acetyl-alpha-D-glucosaminyl-diphospho-ditrans,octacis-undecaprenol + UMP (R12859, EC 2.7.8.33). Catalysed by UDP-GlcNAc:undecaprenyl-phosphate/decaprenyl-phosphate GlcNAc-1-phosphate transferase: wecA (LP316_08470).
* UDP-N-acetyl-alpha-D-glucosamine => UDP-2-acetamido-4-dehydro-2,6-dideoxyglucose. UDP-N-acetyl-alpha-D-glucosamine <=> UDP-2-acetamido-4-dehydro-2,6-dideoxyglucose + H2O (R10266, EC 4.2.1.135). Catalysed by UDP-N-acetylglucosamine 4,6-dehydratase: LP316_04510.
